Beta-alanine metabolism in Campylobacter coli 2698
Subsystem of AGORA2 Campylobacter coli 2698, a genome-scale metabolic model of Campylobacter coli 2698, version 2.01. It holds 7 reactions and 9 genes.

- Alanopine + H2O + NAD+ ⇌ L-alanine + H+ + NADH + Pyruvate in the cytosol. 2,2-iminodipropanoate:NAD+ oxidoreductase (L-alanine-forming), encoded by WP_002777362.1.
- 2,3-diaminopropionate + H2O ⇌ 2 Ammonium + Pyruvate in the cytosol. 2,3-diaminopropanoate ammonia-lyase, encoded by WP_002798825.1.
- 4-Aminobutanal + H2O + NAD+ → 4-Aminobutanoate + 2 H+ + NADH in the cytosol. Aminobutyraldehyde Dehydrogenase (EC 1.2.1.-, 1.2.1.19, 1.2.1.3), encoded by aldA [WP_002779469.1] or (WP_002783302.1 or CCO117_RS03320) or CCO117_RS04820.
- 4-Aminobutanal + H2O + NADP+ ⇌ 4-Aminobutanoate + 2 H+ + NADPH in the cytosol. 4-Aminobutyraldehyde:nad[c]+ oxidoreductase (EC 1.2.1.3), encoded by aldA [WP_002779469.1].
- L-aspartate + H+ → beta-alanine + CO2 in the cytosol. Aspartate 1-Decarboxylase (EC 4.1.1.11, 4.1.1.15), encoded by 887321.3.121.peg.
- beta-Alanyl-CoA ⇌ H+ + Ammonium + acryloyl-CoA(4-) in the cytosol. beta-Alanyl-CoA cmmonia-lyase, encoded by argH [WP_002779615.1] or CCO117_RS00730.
- beta-Aminopropion aldehyde + H2O + NAD+ → beta-alanine + 2 H+ + NADH in the cytosol. Beta-Aminopropion Aldehyde:NAD+ Oxidoreductase, encoded by aldA [WP_002779469.1] or CCO117_RS04820.